Lactobacillus parabuchneri strain FAM23168 (Tjmoutinho/Lactobacillus): Pyruvate metabolism
Organism: Lentilactobacillus parabuchneri
12 reactions and 17 genes.
The model file names no subsystems; reactions are grouped by the subsystem or pathway that their identifiers have in BiGG, VMH, KEGG or MetaCyc, so a group may be only a fragment of its pathway.

- 2 Cytochrome c3+ + D-Lactate <=> Pyruvate + 2 H+ + 2 Cytochrome c2+ in the cytosol. (R)-Lactate:ferricytochrome-c 2-oxidoreductase (EC 1.1.2.4), encoded by 152331_._22_._peg_._2190 or 152331_._22_._peg_._590.
- O2 + Phosphate + Pyruvate + H+ => CO2 + H2O2 + Acetylphosphate in the cytosol. Pyruvate:oxygen 2-oxidoreductase (phosphorylating) (EC 1.2.3.3), encoded by 152331_._22_._peg_._2321 or 152331_._22_._peg_._684.
- PPi + Acetate <=> Phosphate + Acetylphosphate in the cytosol. diphosphate:acetate phosphotransferase (EC 2.7.2.12), encoded by 152331_._22_._peg_._397 or 152331_._22_._peg_._551.
- NAD + D-Lactate <=> NADH + Pyruvate + H+ in the cytosol. (R)-Lactate:NAD+ oxidoreductase (EC 1.1.1.28), encoded by (152331_._22_._peg_._2190 or 152331_._22_._peg_._590) or (152331_._22_._peg_._2190 or 152331_._22_._peg_._590).
- 2 Cytochrome c3+ + L-Lactate <=> Pyruvate + 2 H+ + 2 Cytochrome c2+ in the cytosol. (S)-Lactate:ferricytochrome-c 2-oxidoreductase (EC 1.1.2.3), encoded by 152331_._22_._peg_._1672 or 152331_._22_._peg_._595 or 152331_._22_._peg_._598.
- ATP + Phosphate + Pyruvate <=> PPi + AMP + Phosphoenolpyruvate + 2 H+ in the cytosol. ATP:pyruvate,phosphate phosphotransferase (EC 2.7.9.1), encoded by 152331_._22_._peg_._1363.
- Phosphate + Oxaloacetate + H+ <=> H2O + CO2 + Phosphoenolpyruvate in the cytosol. phosphate:oxaloacetate carboxy-lyase (adding phosphate;phosphoenolpyruvate-forming) (EC 4.1.1.31), encoded by 152331_._22_._peg_._2335.
- Oxaloacetate + H+ => CO2 + Pyruvate in the cytosol. oxaloacetate carboxy-lyase (pyruvate-forming) (EC 1.1.1.38, 1.1.1.40, 4.1.1.112), encoded by 152331_._22_._peg_._2091.
- H2O + NAD + L-Lactaldehyde <=> NADH + 2 H+ + L-Lactate in the cytosol. (S)-lactaldehyde:NAD+ oxidoreductase (EC 1.2.1.-, 1.2.1.21, 1.2.1.22), encoded by 152331_._22_._peg_._2346.
- L-Lactate <=> Formate + Acetaldehyde in the cytosol. (S)-lactate acetaldehyde-lyase (formate-forming) (EC 4.1.2.36), encoded by 152331_._22_._peg_._1562 or 152331_._22_._peg_._827.
- NAD + L-Malate => NADH + CO2 + Pyruvate in the cytosol. (S)-malate:NAD+ oxidoreductase (decarboxylating) (EC 1.1.1.38, 1.1.1.39), encoded by 152331_._22_._peg_._1010.
- (R)-S-Lactoylglutathione <=> GSH + 2-Oxopropanal in the cytosol. (R)-S-Lactoylglutathione methylglyoxal-lyase (isomerizing) (EC 4.4.1.5), encoded by 152331_._22_._peg_._1041.

Genes: 152331_._22_._peg_._2321, 152331_._22_._peg_._684, 152331_._22_._peg_._2190, 152331_._22_._peg_._590, 152331_._22_._peg_._2335, 152331_._22_._peg_._2091, 152331_._22_._peg_._1672, 152331_._22_._peg_._595, 152331_._22_._peg_._598, 152331_._22_._peg_._2346, 152331_._22_._peg_._1363, 152331_._22_._peg_._1010, 152331_._22_._peg_._397, 152331_._22_._peg_._551, 152331_._22_._peg_._1562, 152331_._22_._peg_._827, 152331_._22_._peg_._1041